Glutathione metabolism in Collinsella intestinalis (metagenomic species pangenome msp_0946)
Subsystem of Gut microbiome atlas model msp_0946, a genome-scale metabolic model of Collinsella intestinalis (metagenomic species pangenome msp_0946). It holds 6 reactions.
The model file names no subsystems; reactions are grouped by the subsystem or pathway that their identifiers have in BiGG, VMH, KEGG or MetaCyc, so a group may be only a fragment of its pathway.

1. Isocitrate:NADP+ oxidoreductase (decarboxylating), EC 1.1.1.42
   NADP + Isocitrate => NADPH + CO2 + 2-Oxoglutarate  (cytosol)

2. glutathione hydralase (periplasmic), EC 2.3.2.2, 3.4.11.4
   H2O + GSH <=> L-Glutamate + Cys-Gly  (cytosol)

3. membrane alanyl aminopeptidase, EC 3.4.11.2, 3.4.11.1, 3.4.11.23, 3.4.13.3
   H2O + Cys-Gly <=> Glycine + L-Cysteine  (cytosol)

4. S-adenosylmethioninamine:cadaverine 3-aminopropyltransferase, EC 2.5.1.16
   S-Adenosylmethioninamine + Cadaverine => H+ + 5-Methylthioadenosine + Aminopropylcadaverine  (cytosol)

5. 2'-deoxyribonucleoside-diphosphate:tryparedoxin-disulfide, EC 1.17.4.1
   H2O + 2'-Deoxyribonucleoside diphosphate + Tryparedoxin disulfide => 2 H+ + Ribonucleoside diphosphate + Tryparedoxin  (cytosol)

6. 2'-deoxyribonucleoside-diphosphate:trypanothione-disulfide, EC 1.17.4.1
   TSH + Ribonucleoside diphosphate => H2O + TSST + 2'-Deoxyribonucleoside diphosphate  (cytosol)